One subsystem of SRR9206484.asm1 (Gibbons-Lab/2021_microbiome_course_data), a genome-scale metabolic model of an organism or community that the file does not name: 17 reactions and 14 genes.
The model file names no subsystems; reactions are grouped by the subsystem or pathway that their identifiers have in BiGG, VMH, KEGG or MetaCyc, so a group may be only a fragment of its pathway.

1. AAAN
   Acetaldehyde + Acetyl-CoA + H+ + NADH <-> S-acetoin + CoA + NAD+  (cytosol)
   Genes: k141_92_76

2. Alcohol dehydrogenase (butanol) NADP depnedent, EC 1.1.1.-, 1.1.1.1, 1.1.1.188, 1.1.1.2, 1.1.1.21
   Butanol + NADP+ -> Butanal + H+ + NADPH  (cytosol)
   Genes: k141_47_61
   KEGG R03545; MetaNetX MNXR95729

3. Butanol synthase, EC 1.1.1.-
   Butanal + H+ + NADH <-> 1-Butanol + NAD+  (cytosol)
   Genes: k141_116_37 or k141_134_123 or k141_47_61
   Rhea 33199, 33200; KEGG R03544; MetaNetX MNXR95728

4. Butanol synthase (NADPH), EC 1.1.1.-, 1.1.1.1, 1.1.1.188, 1.1.1.2, 1.1.1.21
   Butanal + H+ + NADPH -> 1-Butanol + NADP+  (cytosol)
   Genes: k141_47_61
   KEGG R03545; MetaNetX MNXR95729

5. 3-HYDROXYBUTYRATE-DEHYDROGENASE-RXN, EC 1.1.1.30
   (R)-3-Hydroxybutanoate + NAD+ <-> Acetoacetate + H+ + NADH  (cytosol)
   Genes: k141_92_42
   Rhea 20521, 20522; KEGG R01361; MetaNetX MNXR96232

6. R R  butanediol dehydrogenase, EC 1.1.1.4
   R R 2 3 Butanediol + NAD+ <-> R Acetoin + H+ + NADH  (cytosol)
   Genes: k141_122_20
   MetaNetX MNXR96327

7. Acetoin dehydrogenase, EC 1.1.1.303
   R Acetoin + NAD+ -> Diacetyl + H+ + NADH  (cytosol)
   Genes: k141_125_1
   Rhea 22900, 22901; KEGG R02855; MetaNetX MNXR95419

8. ACTD_1
   Diacetyl + NADH + H+ -> R Acetoin + NAD+  (cytosol)
   Genes: k141_64_19

9. Acetoin dehydrogenase
   R Acetoin + NADP+ -> Diacetyl + H+ + NADPH  (cytosol)
   Genes: k141_125_1
   KEGG R02856; MetaNetX MNXR95421

10. SAOR
   Diacetyl + NADH + H+ -> S-acetoin + NAD+  (cytosol)
   Genes: k141_64_19

11. Butyrate kinase, EC 2.7.2.7
   ATP + Butyrate (n-C4:0) <-> ADP + Butanoyl phosphate  (cytosol)
   Genes: k141_81_31
   MetaNetX MNXR96349

12. Phosphate butyryltransferase, EC 2.3.1.19
   Butanoyl-CoA + Phosphate <-> Butanoyl phosphate + CoA  (cytosol)
   Genes: k141_59_84 or k141_81_30
   Rhea 20892, 20893; KEGG R01174; MetaNetX MNXR102390

13. HCO3 equilibration reaction, EC 4.2.1.1
   CO2 + H2O <-> H+ + Bicarbonate  (cytosol)
   Genes: k141_74_14 or k141_92_84 (can also be spontaneous)
   Rhea 10748, 10749; KEGG R00132, R10092; MetaNetX MNXR100482

14. T2ECR
   Crotonoyl-CoA + H+ + NADPH -> Butanoyl-CoA + NADP+  (cytosol)
   Genes: k141_138_1

15. BNOCA
   Butanoyl-CoA + H+ + NADPH -> Butanal + CoA + NADP+  (cytosol)
   Genes: k141_47_61

16. Butyryl-coA reductase (NADH), EC 1.2.1.10, 1.2.1.57, 1.2.1.87
   Butanoyl-CoA + H+ + NADH -> Butanal + CoA + NAD+  (cytosol)
   Genes: k141_47_61
   Rhea 22968, 22969; KEGG R01172; MetaNetX MNXR96320

17. VACOAI_2
   4 H+ + Vinylacetyl-CoA <-> Crotonyl-CoA  (cytosol)

Subsystem: Butanoate metabolism